One subsystem of EMBL GEMs Pseudomonas mendocina ymp, a genome-scale metabolic model of Pseudomonas mendocina ymp: 3 reactions and 3 genes.
The model file names no subsystems; reactions are grouped by the subsystem or pathway that their identifiers have in BiGG, VMH, KEGG or MetaCyc, so a group may be only a fragment of its pathway.

- L-Homoserine + NAD+ <=> L-Aspartate 4-semialdehyde + H+ + NADH in the cytosol. HSDx (EC 1.1.1.3), encoded by WP_012019456.1.
- L-Allo-threonine => Acetaldehyde + Glycine in the cytosol. L-allo-Threonine Aldolase (EC 4.1.2.5), encoded by WP_004373730.1 or WP_012019086.1.
- L-Threonine => Acetaldehyde + Glycine in the cytosol. Threonine aldolase (EC 4.1.2.5), encoded by WP_004373730.1 or WP_012019086.1.

Genes: WP_012019456.1, WP_004373730.1, WP_012019086.1

Subsystem: Glycine, serine, alanine, and threonine metabolism